One subsystem of S1SBMLmodel (Benjamin-Reyes-S/MitoCore-curation-workflow), a genome-scale metabolic model of Homo sapiens: 9 reactions and 6 genes.

1. AOBUTDsm L-2-Amino-3-oxobutanoic acid --> Aminoacetone + CO2, EC 1.1.1.381
   H + L-2-Amino-3-oxobutanoic acid => CO2 + Aminoacetone  (mitochondrion)
   Genes: Non-enzymatic

2. AACTOORm MitoCore Aminoacetone + H2O + Oxygen --> Methylglyoxal + Ammonia + Hydrogen peroxide, EC 1.4.3.4
   H2O [mitochondrion] + Oxygen [mitochondrion] + Aminoacetone [mitochondrion] + 0.00826105 Pseudo-metabolite of protein ENSG00000069535 [sMOMENT] + 0.485444 prot_pool pseudometabolite for unmeasured proteins [autoPACMEN] => Hydrogen peroxide [mitochondrion] + Ammonia [mitochondrion] + Methylglyoxal [mitochondrion]
   Genes: MAOB

3. LGTHLm MitoCore Glutathione + Methylglyoxal -->(R)-S-Lactoylglutathione, EC 4.4.1.5
   Methylglyoxal [mitochondrion] + Glutathione [mitochondrion] + 0.000245459 Pseudo-metabolite of protein ENSG00000124767 [sMOMENT] + 0.00510015 prot_pool pseudometabolite for unmeasured proteins [autoPACMEN] => (R)-S-Lactoylglutathione [mitochondrion]
   Genes: GLO1

4. GLYOXm (R)-S-Lactoylglutathione + H2O --> Glutathione + (R)-Lactate, EC 3.1.2.6
   H2O [mitochondrion] + (R)-S-Lactoylglutathione [mitochondrion] + 0.000635647 Pseudo-metabolite of protein ENSG00000063854 [sMOMENT] + 0.0214887 prot_pool pseudometabolite for unmeasured proteins [autoPACMEN] => H [mitochondrion] + Glutathione [mitochondrion] + (R)-Lactate [mitochondrion]
   Genes: HAGH

5. LDH Dm MitoCore (R)-Lactate + NAD+ --> Pyruvate + NADH + H+, EC 1.1.1.28
   NAD [mitochondrion] + (R)-Lactate [mitochondrion] + 0.0217742 prot_pool pseudometabolite for unmeasured proteins [autoPACMEN] => H [mitochondrion] + NADH [mitochondrion] + Pyruvate [mitochondrion]
   Genes: LDHD

6. LDH Dm MitoCore (R)-Lactate + NAD+ --> Pyruvate + NADH + H+, EC 1.1.1.28
   H [mitochondrion] + NADH [mitochondrion] + Pyruvate [mitochondrion] + 0.0111581 prot_pool pseudometabolite for unmeasured proteins [autoPACMEN] => NAD [mitochondrion] + (R)-Lactate [mitochondrion]
   Genes: LDHD

7. LGTHLm MitoCore Glutathione + Methylglyoxal -->(R)-S-Lactoylglutathione, EC 4.4.1.5
   (R)-S-Lactoylglutathione [mitochondrion] + 0.000259605 Pseudo-metabolite of protein ENSG00000124767 [sMOMENT] + 0.00539408 prot_pool pseudometabolite for unmeasured proteins [autoPACMEN] => Methylglyoxal [mitochondrion] + Glutathione [mitochondrion]
   Genes: GLO1

8. GLYATm Acetyl-CoA + Glycine --> CoA + L-2-Amino-3-oxobutanoic acid, EC 2.3.1.29
   Acetyl-CoA + Glycine => CoA + L-2-Amino-3-oxobutanoic acid  (mitochondrion)
   Genes: GCAT

9. GLYATm Acetyl-CoA + Glycine --> CoA + L-2-Amino-3-oxobutanoic acid, EC 2.3.1.29
   CoA + L-2-Amino-3-oxobutanoic acid => Acetyl-CoA + Glycine  (mitochondrion)
   Genes: GCAT

Subsystem: Glycine degradation